Pathway: Amino sugar and nucleotide sugar metabolism - Halomonas sp. A3H3
KEGG pathway haah00520
Organism: Halomonas sp. A3H3 (Prokaryotes > Bacteria > other Gammaproteobacteria > Halomonas)
Projected from a reference pathway through KEGG orthologs, so not all of it need apply to this organism.
Only part of this genome's gene assignments is listed here.
Class: Metabolism > Glycan biosynthesis and metabolism

UDP-MurNAc biosynthesis, Fru-6P => UDP-MurNAc (module M00995, complete in this genome)
(1) D-Fructose 6-phosphate => D-Glucosamine 6-phosphate. L-Glutamine + D-Fructose 6-phosphate <=> L-Glutamate + D-Glucosamine 6-phosphate (R00768, EC 2.6.1.16). Catalysed by glutamine---fructose-6-phosphate transaminase (isomerizing): glmS (HALA3H3_360083), glmS (HALA3H3_990004).
(2) D-Glucosamine 6-phosphate <=> alpha-D-Glucosamine 1-phosphate. alpha-D-Glucosamine 1-phosphate <=> D-Glucosamine 6-phosphate (R02060, EC 5.4.2.10). Catalysed by phosphoglucosamine mutase: glmM (HALA3H3_310030), glmM (HALA3H3_980007).
(3) alpha-D-Glucosamine 1-phosphate => N-Acetyl-alpha-D-glucosamine 1-phosphate. Acetyl-CoA + alpha-D-Glucosamine 1-phosphate <=> CoA + N-Acetyl-alpha-D-glucosamine 1-phosphate (R05332, EC 2.3.1.157). Catalysed by bifunctional UDP-N-acetylglucosamine pyrophosphorylase / glucosamine-1-phosphate N-acetyltransferase: glmU (HALA3H3_360082).
(4) N-Acetyl-alpha-D-glucosamine 1-phosphate => UDP-N-acetyl-alpha-D-glucosamine. UTP + N-Acetyl-alpha-D-glucosamine 1-phosphate <=> Diphosphate + UDP-N-acetyl-alpha-D-glucosamine (R00416, EC 2.7.7.23). Catalysed by bifunctional UDP-N-acetylglucosamine pyrophosphorylase / glucosamine-1-phosphate N-acetyltransferase: glmU.
(5) UDP-N-acetyl-alpha-D-glucosamine => UDP-N-acetyl-3-(1-carboxyvinyl)-D-glucosamine. Phosphoenolpyruvate + UDP-N-acetyl-alpha-D-glucosamine <=> UDP-N-acetyl-3-(1-carboxyvinyl)-D-glucosamine + Orthophosphate (R00660, EC 2.5.1.7). Catalysed by UDP-N-acetylglucosamine 1-carboxyvinyltransferase: murA (HALA3H3_950080).
(6) UDP-N-acetyl-3-(1-carboxyvinyl)-D-glucosamine => UDP-N-acetylmuramate. UDP-N-acetylmuramate + NAD+ <=> UDP-N-acetyl-3-(1-carboxyvinyl)-D-glucosamine + NADH + H+ (R03191, EC 1.3.1.98). Catalysed by UDP-N-acetylmuramate dehydrogenase: murB (HALA3H3_950028). Alternatively: UDP-N-acetylmuramate + NADP+ <=> UDP-N-acetyl-3-(1-carboxyvinyl)-D-glucosamine + NADPH + H+ (R03192, EC 1.3.1.98). Catalysed by UDP-N-acetylmuramate dehydrogenase: murB.

UDP-Glc biosynthesis, Glc => UDP-Glc (module M00549, complete in this genome)
(1) alpha-D-Glucose => alpha-D-Glucose 6-phosphate. ATP + alpha-D-Glucose <=> ADP + alpha-D-Glucose 6-phosphate (R01786, EC 2.7.1.2). Catalysed by glucokinase: glk (HALA3H3_800110).
(2) alpha-D-Glucose 6-phosphate <=> D-Glucose 1-phosphate. D-Glucose 1-phosphate <=> alpha-D-Glucose 6-phosphate (R00959, EC 5.4.2.2). Catalysed by phosphoglucomutase: pgm (HALA3H3_970027); phosphomannomutase / phosphoglucomutase: algC (HALA3H3_210138).
(3) D-Glucose 1-phosphate <=> UDP-glucose. UTP + D-Glucose 1-phosphate <=> Diphosphate + UDP-glucose (R00289, EC 2.7.7.9). Catalysed by UTP--glucose-1-phosphate uridylyltransferase: galF (HALA3H3_880099).

GDP-Man biosynthesis, Man => GDP-Man (module M01015, partly present)
(1) D-Mannose => D-Mannose 6-phosphate. Reaction R01326.
(2) D-Mannose 6-phosphate <=> D-Mannose 1-phosphate (R01818, EC 5.4.2.8). Catalysed by phosphomannomutase: manB (HALA3H3_30002); phosphomannomutase / phosphoglucomutase: algC.
(3) D-Mannose 1-phosphate <=> GDP-mannose. GTP + D-Mannose 1-phosphate <=> Diphosphate + GDP-mannose (R00885, EC 2.7.7.13). Catalysed by mannose-1-phosphate guanylyltransferase: xanB (HALA3H3_20025).

Further reactions
  1,6-Anhydro-N-acetyl-beta-muramate => N-Acetylmuramic acid 6-phosphate. ATP + 1,6-Anhydro-N-acetyl-beta-muramate + H2O <=> ADP + N-Acetylmuramic acid 6-phosphate (R12755, EC 2.7.1.170). Catalysed by anhydro-N-acetylmuramic acid kinase: anmK (HALA3H3_300002).
  Chitobiose => N-Acetyl-D-glucosamine. Chitobiose + H2O <=> 2 N-Acetyl-D-glucosamine (R00022, EC 3.2.1.52). Catalysed by beta-N-acetylhexosaminidase: nagZ (HALA3H3_830143).
  alpha-D-Glucose 6-phosphate <=> beta-D-Fructose 6-phosphate (R02740, EC 5.3.1.9). Catalysed by glucose-6-phosphate isomerase: pgi (HALA3H3_800071), pgi (HALA3H3_960014).
  alpha-D-Glucose 6-phosphate <=> D-Fructose 6-phosphate (R13199, EC 5.3.1.9). Catalysed by glucose-6-phosphate isomerase: pgi.
  D-Glucose 1-phosphate <=> CDP-glucose. CTP + D-Glucose 1-phosphate <=> Diphosphate + CDP-glucose (R00956, EC 2.7.7.33). Catalysed by glucose-1-phosphate cytidylyltransferase: rfbF (HALA3H3_30098).
  D-Glucose 1-phosphate => dTDP-glucose. dTTP + D-Glucose 1-phosphate <=> Diphosphate + dTDP-glucose (R02328, EC 2.7.7.24). Catalysed by glucose-1-phosphate thymidylyltransferase: rmlA (HALA3H3_990013).
  1,4-beta-D-Xylan => D-Xylose. D-Xylose + 1,4-beta-D-Xylan <=> 1,4-beta-D-Xylan + H2O (R01433, EC 3.2.1.37). Catalysed by xylan 1,4-beta-xylosidase: yagH (HALA3H3_540015).

Modules complete in this genome
  UDP-Glc biosynthesis, Glc => UDP-Glc (M00549)
  UDP-GlcNAc biosynthesis, prokaryotes, Fru-6P => UDP-GlcNAc (M00909)
  UDP-MurNAc biosynthesis, Fru-6P => UDP-MurNAc (M00995)
  UDP-MurNAc biosynthesis, anhMurNAc => UDP-MurNAc (M00996)
